Pathway: RNA polymerase - Leptotrichia sp. oral taxon 212
KEGG pathway leo03020
Organism: Leptotrichia sp. oral taxon 212 (Prokaryotes > Bacteria > Fusobacteriota > Leptotrichia)
The steps and any description are KEGG's general ones. This genome's genes are matched to them by orthology.
Only part of this genome's gene assignments is listed here.
Class: Genetic Information Processing > Transcription

Genes:
* AMK43_01295: DNA-directed RNA polymerase subunit alpha [K03040; EC 2.7.7.6]
